One subsystem of AGORA2 Streptococcus pneumoniae GA47461, a genome-scale metabolic model of Streptococcus pneumoniae GA47461, version 2.01: 11 reactions and 1 gene.

1. adenosylcobyric acid synthase (glutamine-hydrolysing), EC 6.3.5.10
   Adenosyl cobyrinate diamide + 4 ATP + 4 L-glutamine + 4 H2O -> adenosyl-cobyric acid + 4 ADP + 4 L-glutamate + 4 H+ + 4 phosphate  (cytosol)
   Genes: 760838.3.1400.peg

2. Cobinamide adenyltransferase, EC 2.5.1.17
   ATP + Cobinamide + H+ <-> Adenosyl cobinamide + triphosphate(5-)  (cytosol)

3. Adenosyl cobinamide kinase, EC 2.7.1.156
   Adenosyl cobinamide + ATP -> Adenosyl cobinamide phosphate + ADP + H+  (cytosol)

4. Adenosyl cobinamide phosphate guanyltransferase, EC 2.7.1.156
   Adenosyl cobinamide phosphate + GTP + H+ -> Adenosine-GDP-cobinamide + Diphosphate  (cytosol)

5. Adenosylcobalamin 5-phosphate synthase, EC 3.1.3.73
   Adenosine-GDP-cobinamide + N1-(alpha-D-ribosyl)-5,6-dimethylbenzimidazole -> Adenosylcobalamin + GMP + H+  (cytosol)

6. Oxygen Independent coproporphyrinogen-III oxidase, EC 1.3.99.22
   2 S-Adenosyl-L-methionine + Coproporphyrinogen III -> 2 CO2 + 2 5-Deoxyadenosine + 2 L-methionine + Protoporphyrinogen IX  (cytosol)

7. protoporphyrinogen oxidase (anaerobic), EC 1.3.3.4
   3 Fumarate + Protoporphyrinogen IX -> Protoporphyrin + 3 Succinate  (cytosol)

8. alpha-ribazole 5-phosphate phosphatase, EC 3.1.3.-
   N1-(5-Phospho-alpha-D-ribosyl)-5,6-dimethylbenzimidazole + H2O -> phosphate + N1-(alpha-D-ribosyl)-5,6-dimethylbenzimidazole  (cytosol)

9. uroporphyrinogen methyltransferase, EC 2.1.1.107
   2 S-Adenosyl-L-methionine + Uroporphyrinogen III -> 2 S-Adenosyl-L-homocysteine + dihydrosirohydrochlorin + H+  (cytosol)

10. sirohydrochlorin dehydrogenase (NAD), EC 1.3.1.76, 2.1.1.107
   dihydrosirohydrochlorin + NAD+ -> H+ + NADH + sirohydrochlorin  (cytosol)

11. sirohydrochlorin ferrochelatase, EC 2.1.1.107, 1.3.1.76, 4.99.1.4
   Fe2+ + sirohydrochlorin -> 3 H+ + Siroheme  (cytosol)

Subsystem: Vitamin B12 metabolism